Histidine metabolism in Saccharomyces cerevisiae S288C
Subsystem of The Consensus Genome-Scale Metabolic Model of Yeast (hongzhonglu/digital_cell_course), a genome-scale metabolic model of Saccharomyces cerevisiae S288C. It holds 12 reactions and 9 genes.

1. ATP phosphoribosyltransferase, EC 2.4.2.17
   ATP + PRPP -> 5-phosphoribosyl-ATP + diphosphate  (cytoplasm)
   Genes: HIS1 [YER055C]

2. phosphoribosyl-ATP pyrophosphatase, EC 1.1.1.23, 3.5.4.19, 3.6.1.31
   5-phosphoribosyl-ATP + H2O -> 1-(5-phosphoribosyl)-5'-AMP + diphosphate + H+  (cytoplasm)
   Genes: HIS4 [YCL030C]

3. phosphoribosyl-AMP cyclohydrolase, EC 1.1.1.23, 3.5.4.19, 3.6.1.31
   1-(5-phosphoribosyl)-5'-AMP + H2O -> 1-(5-phospho-D-ribosyl)-5-[(5-phospho-D-ribosylamino)methylideneamino]imidazole-4-carboxamide  (cytoplasm)
   Genes: HIS4 [YCL030C]
   Evidence: PMID 7049842

4. 1-(5-phosphoribosyl)-5-[(5-phosphoribosylamino)methylideneamino)imidazole-4-carboxamide isomerase, EC 5.3.1.16
   1-(5-phospho-D-ribosyl)-5-[(5-phospho-D-ribosylamino)methylideneamino]imidazole-4-carboxamide -> 5-[(5-phospho-1-deoxy-D-ribulos-1-ylamino)methylideneamino]-1-(5-phospho-D-ribosyl)imidazole-4-carboxamide  (cytoplasm)
   Genes: HIS6 [YIL020C]

5. Imidazole-glycerol-3-phosphate synthase, EC 2.4.2.-, 4.1.3.-
   5-[(5-phospho-1-deoxy-D-ribulos-1-ylamino)methylideneamino]-1-(5-phospho-D-ribosyl)imidazole-4-carboxamide + L-glutamine -> AICAR + D-erythro-1-(imidazol-4-yl)glycerol 3-phosphate + H+ + L-glutamate  (cytoplasm)
   Genes: HIS7 [YBR248C]

6. imidazoleglycerol-phosphate dehydratase, EC 4.2.1.19
   D-erythro-1-(imidazol-4-yl)glycerol 3-phosphate -> 3-(imidazol-4-yl)-2-oxopropyl dihydrogen phosphate + H2O  (cytoplasm)
   Genes: HIS3 [YOR202W]

7. histidinol-phosphate transaminase, EC 2.6.1.9
   3-(imidazol-4-yl)-2-oxopropyl dihydrogen phosphate + L-glutamate -> 2-oxoglutarate + L-histidinol phosphate  (cytoplasm)
   Genes: HIS5 [YIL116W]

8. histidinol-phosphatase, EC 3.1.3.15
   H2O + L-histidinol phosphate -> L-histidinol + phosphate  (cytoplasm)
   Genes: HIS2 [YFR025C]

9. histidinol dehydrogenase, EC 1.1.1.23, 3.5.4.19, 3.6.1.31
   H2O + L-histidinol + 2 NAD -> 3 H+ + L-histidine + 2 NADH  (cytoplasm)
   Genes: HIS4 [YCL030C]

10. raffinose invertase
   H2O + raffinose -> D-fructose + melibiose  (extracellular)
   Evidence: PMID 4967422
   Note: model.S(612,2007) curated (PR #222)

11. Imidazole acetaldehyde:NAD+ oxidoreductase, EC 1.2.1.3
   H2O + NAD + Imidazole-4-acetaldehyde <-> 2 H+ + NADH + Imidazole-4-acetate  (cytoplasm)
   Genes: HFD1 [YMR110C]
   Note: added after new annotation (PR #142) | model.S(601,3660) curated (PR #222)

12. S-adenosyl-L-methionine:carnosine N-methyltransferase, EC 2.1.1.22
   S-adenosyl-L-methionine + carnosine <-> H+ + S-adenosyl-L-homocysteine + anserine  (cytoplasm)
   Genes: YNL092W
   Note: added after new annotation (PR #142)

Genes: HIS6, HIS1, HIS4, HIS2, HIS5, HIS7, HIS3, HFD1, YNL092W